One subsystem of Mycobacterium tuberculosis H37Rv SEED model (ModelSEED/ProjectNotebooks), a genome-scale metabolic model of Mycobacterium tuberculosis H37Rv: 11 reactions and 11 genes.

- 2 5-Aminolevulinate -> 2 H2O + H+ + Porphobilinogen in the cytosol. 5-Aminolevulinate hydro-lyase(adding 5-aminolevulinate and (EC 4.2.1.24), encoded by peg.512.
- H2O + 4 Porphobilinogen -> 4 NH3 + Hydroxymethylbilane in the cytosol. Porphobilinogen ammonia-lyase (polymerizing) (EC 2.5.1.61), encoded by peg.510.
- Hydroxymethylbilane <-> H2O + UroporphyrinogenIII in the cytosol. Hydroxymethylbilane hydro-lyase(cyclizing) (EC 4.2.1.75), encoded by peg.511.
- 4 H+ + UroporphyrinogenIII <-> 4 CO2 + CoproporphyrinogenIII in the cytosol. Uroporphyrinogen-III carboxy-lyase (EC 4.1.1.37), encoded by peg.2680.
- 2 S-Adenosyl-L-methionine + UroporphyrinogenIII <-> 2 S-Adenosyl-homocysteine + 2 H+ + Precorrin 2 in the cytosol. S-Adenosyl-L-methionine:uroporphyrin-III C-methyltransferase (EC 2.1.1.107), encoded by (peg.2849) or (peg.511).
- 2 H+ + Siroheme <-> Sirohydrochlorin + Fe2+ in the cytosol. S-Adenosyl-L-methionine:uroporphyrin-III C-methyltransferase (EC 4.99.1.4), encoded by (peg.2395) or (peg.259) or (peg.2849).
- Protoporphyrin + Fe2+ <-> Heme + 2 H+ in the cytosol. Protoporphyrin ferro-lyase (EC 4.99.1.1), encoded by peg.1487.
- 4 H+ + UroporphyrinogenI <-> 4 CO2 + CoproporphyrinogenI in the cytosol. Uroporphyrinogen I carboxy-lyase (EC 4.1.1.37), encoded by peg.2680.
- NADPH + H+ + L-Glutamyl-tRNA-Glu <-> NADP + L-Glutamate1-semialdehyde + tRNA-Glu in the cytosol. L-glutamate-semialdehyde: NADP+ (EC 1.2.1.70), encoded by peg.509.
- 5-Aminolevulinate <-> L-Glutamate1-semialdehyde in the cytosol. (S)-4-Amino-5-oxopentanoate 4,5-aminomutase (EC 5.4.3.8), encoded by peg.524.
- 3 O2 + 2 ProtoporphyrinogenIX <-> 6 H2O + 2 Protoporphyrin in the cytosol. Protoporphyrinogen-IX:oxygen oxidoreductase (EC 1.3.3.4), encoded by peg.2679.

Subsystem: Heme and Siroheme Biosynthesis